Path2Models BMID000000140842: Fatty acid elongation
Organism: Haemophilus influenzae (strain ATCC 51907 / DSM 11121 / KW20 / Rd)
2 reactions and 5 genes.
The model assigns no subsystems; reactions are grouped by the KEGG pathway of their KEGG reaction, so a group may be only a fragment of its pathway. Arrows are two-way because the pipeline did not curate directions.

- CoA + 3-oxohexanoyl-CoA ⇌ acetyl-CoA(4-) + butanoyl-CoA in the intracellular. butanoyl-CoA:acetyl-CoA C-butanoyltransferase (EC 2.3.1.155, 2.3.1.16, 2.3.1.9), encoded by HI0771.
- H2O + palmitoyl-CoA ⇌ H(+) + palmitate + CoA in the intracellular. Palmitoyl-CoA hydrolase (EC 3.1.2.2, 3.1.2.22), encoded by HI0827 or HI0076 or HI0002 or HI0390_1.

Genes: HI0771, HI0827, HI0076, HI0002, HI0390_1